KBase model GCF_000195295.1: Pentose phosphate pathway
Organism: Desulfobacca acetoxidans DSM 11109
6 reactions and 7 genes.
The model file names no subsystems; reactions are grouped by the subsystem or pathway that their identifiers have in BiGG, VMH, KEGG or MetaCyc, so a group may be only a fragment of its pathway.

reaction | equation | compartment | EC | gene rule | PMID
sedoheptulose-7-phosphate:D-glyceraldehyde-3-phosphate glyceronetransferase | Glyceraldehyde3-phosphate + Sedoheptulose7-phosphate <=> D-fructose-6-phosphate + D-Erythrose4-phosphate | cytosol | 2.2.1.2 | DESAC_RS12435 | -
Sedoheptulose-7-phosphate:D-glyceraldehyde-3-phosphate glycolaldehyde transferase | Glyceraldehyde3-phosphate + Sedoheptulose7-phosphate <=> ribose-5-phosphate + D-Xylulose5-phosphate | cytosol | 2.2.1.1 | DESAC_RS06330 | -
D-ribose-5-phosphate aldose-ketose-isomerase | ribose-5-phosphate <=> D-Ribulose5-phosphate | cytosol | 5.3.1.6 | DESAC_RS02745 | -
D-Ribulose-5-phosphate 3-epimerase | D-Ribulose5-phosphate <=> D-Xylulose5-phosphate | cytosol | 5.1.3.1 | DESAC_RS14500 | -
D-arabino-hex-3-ulose-6-phosphate formaldehyde-lyase (D-ribulose-5-phosphate-forming) | Formaldehyde + D-Ribulose5-phosphate <=> D-arabino-6-Phospho-hex-3-ulose | cytosol | 4.1.2.43 | DESAC_RS05840 | -
ATP:D-ribose-5-phosphate diphosphotransferase | ATP + ribose-5-phosphate <=> AMP + H+ + PRPP | cytosol | 2.7.6.1 | DESAC_RS09270 and DESAC_RS06370 | -

Genes: DESAC_RS02745, DESAC_RS14500, DESAC_RS05840, DESAC_RS12435, DESAC_RS09270, DESAC_RS06370, DESAC_RS06330